A KEGG organism pathway
Organism: Shewanella oneidensis (Prokaryotes > Bacteria > other Gammaproteobacteria > Shewanella) (part 1 of 3)
Projected from a reference pathway through KEGG orthologs, so not all of it need apply to this organism.

## Reaction sequence 1
1) L-Glutamate <=> L-Glutamyl-tRNA(Glu). tRNA(Glu) + L-Glutamate + ATP <=> L-Glutamyl-tRNA(Glu) + Diphosphate + AMP (R05578, EC 6.1.1.17). Catalysed by glutamyl-tRNA synthetase: gltX (SO_3130).
2) L-Glutamyl-tRNA(Glu) <=> (S)-4-Amino-5-oxopentanoate. L-Glutamyl-tRNA(Glu) + NADPH + H+ <=> (S)-4-Amino-5-oxopentanoate + tRNA(Glu) + NADP+ (R04109, EC 1.2.1.70). Catalysed by glutamyl-tRNA reductase: hemA (SO_3834).
3) (S)-4-Amino-5-oxopentanoate <=> 5-Aminolevulinate. 5-Aminolevulinate <=> (S)-4-Amino-5-oxopentanoate (R02272, EC 5.4.3.8). Catalysed by glutamate-1-semialdehyde 2,1-aminomutase: hemL (SO_1300).
4) 5-Aminolevulinate <=> Porphobilinogen. 2 5-Aminolevulinate <=> Porphobilinogen + 2 H2O (R00036, EC 4.2.1.24). Catalysed by porphobilinogen synthase: hemB (SO_2587), hemB (SO_4208).
5) Porphobilinogen <=> Hydroxymethylbilane. 4 Porphobilinogen + H2O <=> Hydroxymethylbilane + 4 Ammonia (R00084, EC 2.5.1.61). Catalysed by hydroxymethylbilane synthase: hemC (SO_4313).
6) Hydroxymethylbilane <=> Uroporphyrinogen III. Hydroxymethylbilane <=> Uroporphyrinogen III + H2O (R03165, EC 4.2.1.75). Catalysed by uroporphyrinogen-III synthase: hemD (SO_4314).
7) Uroporphyrinogen III <=> Coproporphyrinogen III. Uroporphyrinogen III <=> Coproporphyrinogen III + 4 CO2 (R03197, EC 4.1.1.37). Catalysed by uroporphyrinogen decarboxylase: hemE (SO_0435).
8) Coproporphyrinogen III <=> Protoporphyrinogen IX. Coproporphyrinogen III + Oxygen <=> Protoporphyrinogen IX + 2 CO2 + 2 H2O (R03220, EC 1.3.3.3). Catalysed by coproporphyrinogen III oxidase: hemF (SO_0038). Alternatively: Coproporphyrinogen III + 2 S-Adenosyl-L-methionine <=> Protoporphyrinogen IX + 2 CO2 + 2 L-Methionine + 2 5'-Deoxyadenosine (R06895, EC 1.3.98.3). Catalysed by oxygen-independent coproporphyrinogen III oxidase: hemN (SO_4730).
9) Protoporphyrinogen IX <=> Protoporphyrin. Protoporphyrinogen IX + 3 Quinone <=> Protoporphyrin + 3 Hydroquinone (R09489, EC 1.3.5.3). Catalysed by menaquinone-dependent protoporphyrinogen oxidase: hemG (SO_0025), hemG (SO_0027), hemG (SO_3720).
10) Protoporphyrin <=> Heme. Protoporphyrin + Fe2+ <=> Heme + 2 H+ (R00310, EC 4.98.1.1). Catalysed by protoporphyrin/coproporphyrin ferrochelatase: hemH (SO_2019), hemH (SO_3348).

## Reaction sequence 2
1) Pyruvate <=> (S)-2-Acetolactate. (S)-2-Acetolactate + CO2 <=> 2 Pyruvate (R00226, EC 2.2.1.6). Catalysed by acetolactate synthase I/II/III large subunit: ilvI (SO_2279), SO_3262, ilvG (SO_4347); acetolactate synthase I/III small subunit: ilvH (SO_2278); acetolactate synthase II small subunit: ilvM (SO_4346).
2) (S)-2-Acetolactate <=> 3-Hydroxy-3-methyl-2-oxobutanoic acid (R05071, EC 1.1.1.86). Catalysed by ketol-acid reductoisomerase: ilvC (SO_4349).
3) 3-Hydroxy-3-methyl-2-oxobutanoic acid <=> (R)-2,3-Dihydroxy-3-methylbutanoate. (R)-2,3-Dihydroxy-3-methylbutanoate + NADP+ <=> 3-Hydroxy-3-methyl-2-oxobutanoic acid + NADPH + H+ (R04440, EC 1.1.1.86). Catalysed by ketol-acid reductoisomerase: ilvC.
- Alternative to steps 2-3: (S)-2-Acetolactate => (R)-2,3-Dihydroxy-3-methylbutanoate. (R)-2,3-Dihydroxy-3-methylbutanoate + NADP+ <=> (S)-2-Acetolactate + NADPH + H+ (R04439, EC 1.1.1.86). Catalysed by ketol-acid reductoisomerase: ilvC.
4) (R)-2,3-Dihydroxy-3-methylbutanoate <=> 3-Methyl-2-oxobutanoic acid. (R)-2,3-Dihydroxy-3-methylbutanoate <=> 3-Methyl-2-oxobutanoic acid + H2O (R04441, EC 4.2.1.9). Catalysed by dihydroxy-acid dehydratase: ilvD (SO_4345).
5) 3-Methyl-2-oxobutanoic acid <=> L-Valine. L-Valine + 2-Oxoglutarate <=> 3-Methyl-2-oxobutanoic acid + L-Glutamate (R01214, EC 2.6.1.42). Catalysed by branched-chain amino acid aminotransferase: ilvE (SO_0340).
6) New starting compound: 2-Oxobutanoate <=> (S)-2-Aceto-2-hydroxybutanoate. Pyruvate + 2-Oxobutanoate <=> (S)-2-Aceto-2-hydroxybutanoate + CO2 (R08648, EC 2.2.1.6). Catalysed by acetolactate synthase I/II/III large subunit: ilvI, SO_3262, ilvG; acetolactate synthase I/III small subunit: ilvH; acetolactate synthase II small subunit: ilvM.
7) (S)-2-Aceto-2-hydroxybutanoate <=> (R)-3-Hydroxy-3-methyl-2-oxopentanoate (R05069, EC 1.1.1.86). Catalysed by ketol-acid reductoisomerase: ilvC.
8) (R)-3-Hydroxy-3-methyl-2-oxopentanoate <=> (R)-2,3-Dihydroxy-3-methylpentanoate. (R)-2,3-Dihydroxy-3-methylpentanoate + NADP+ <=> (R)-3-Hydroxy-3-methyl-2-oxopentanoate + NADPH + H+ (R05068, EC 1.1.1.86). Catalysed by ketol-acid reductoisomerase: ilvC.
9) (R)-2,3-Dihydroxy-3-methylpentanoate <=> (S)-3-Methyl-2-oxopentanoic acid. (R)-2,3-Dihydroxy-3-methylpentanoate <=> (S)-3-Methyl-2-oxopentanoic acid + H2O (R05070, EC 4.2.1.9). Catalysed by dihydroxy-acid dehydratase: ilvD.
10) (S)-3-Methyl-2-oxopentanoic acid <=> L-Isoleucine. L-Isoleucine + 2-Oxoglutarate <=> (S)-3-Methyl-2-oxopentanoic acid + L-Glutamate (R02199, EC 2.6.1.42). Catalysed by branched-chain amino acid aminotransferase: ilvE.

## Reaction sequence 3
1) 5-Phospho-alpha-D-ribose 1-diphosphate <=> 1-(5-Phospho-D-ribosyl)-ATP. 1-(5-Phospho-D-ribosyl)-ATP + Diphosphate <=> ATP + 5-Phospho-alpha-D-ribose 1-diphosphate (R01071, EC 2.4.2.17). Catalysed by ATP phosphoribosyltransferase: hisG (SO_2074).
2) 1-(5-Phospho-D-ribosyl)-ATP <=> Phosphoribosyl-AMP. 1-(5-Phospho-D-ribosyl)-ATP + H2O <=> Phosphoribosyl-AMP + Diphosphate (R04035, EC 3.6.1.31). Catalysed by phosphoribosyl-AMP cyclohydrolase / phosphoribosyl-ATP pyrophosphohydrolase: hisIE (SO_2067).
3) Phosphoribosyl-AMP <=> 5-(5-Phospho-D-ribosylaminoformimino)-1-(5-phosphoribosyl)-imidazole-4-carboxamide. Phosphoribosyl-AMP + H2O <=> 5-(5-Phospho-D-ribosylaminoformimino)-1-(5-phosphoribosyl)-imidazole-4-carboxamide (R04037, EC 3.5.4.19). Catalysed by phosphoribosyl-AMP cyclohydrolase / phosphoribosyl-ATP pyrophosphohydrolase: hisIE.
4) 5-(5-Phospho-D-ribosylaminoformimino)-1-(5-phosphoribosyl)-imidazole-4-carboxamide <=> N-(5'-Phospho-D-1'-ribulosylformimino)-5-amino-1-(5''-phospho-D-ribosyl)-4-imidazolecarboxamide (R04640, EC 5.3.1.16). Catalysed by phosphoribosylformimino-5-aminoimidazole carboxamide ribotide isomerase: hisA (SO_2069).
5) N-(5'-Phospho-D-1'-ribulosylformimino)-5-amino-1-(5''-phospho-D-ribosyl)-4-imidazolecarboxamide <=> D-erythro-1-(Imidazol-4-yl)glycerol 3-phosphate. N-(5'-Phospho-D-1'-ribulosylformimino)-5-amino-1-(5''-phospho-D-ribosyl)-4-imidazolecarboxamide + L-Glutamine <=> D-erythro-1-(Imidazol-4-yl)glycerol 3-phosphate + 1-(5'-Phosphoribosyl)-5-amino-4-imidazolecarboxamide + L-Glutamate (R04558, EC 4.3.2.10). Catalysed by imidazole glycerol-phosphate synthase subunit HisF: hisF (SO_2068); imidazole glycerol-phosphate synthase subunit HisH: hisH (SO_2070).
6) D-erythro-1-(Imidazol-4-yl)glycerol 3-phosphate <=> 3-(Imidazol-4-yl)-2-oxopropyl phosphate. D-erythro-1-(Imidazol-4-yl)glycerol 3-phosphate <=> 3-(Imidazol-4-yl)-2-oxopropyl phosphate + H2O (R03457, EC 4.2.1.19). Catalysed by imidazoleglycerol-phosphate dehydratase / histidinol-phosphatase: hisB (SO_2071).
7) 3-(Imidazol-4-yl)-2-oxopropyl phosphate <=> L-Histidinol phosphate. L-Histidinol phosphate + 2-Oxoglutarate <=> 3-(Imidazol-4-yl)-2-oxopropyl phosphate + L-Glutamate (R03243, EC 2.6.1.9). Catalysed by histidinol-phosphate aminotransferase: hisC (SO_2072).
8) L-Histidinol phosphate <=> L-Histidinol. L-Histidinol phosphate + H2O <=> L-Histidinol + Orthophosphate (R03013, EC 3.1.3.15). Catalysed by imidazoleglycerol-phosphate dehydratase / histidinol-phosphatase: hisB.
9) L-Histidinol <=> L-Histidinal. L-Histidinol + NAD+ <=> L-Histidinal + NADH + H+ (R03012, EC 1.1.1.23). Catalysed by histidinol dehydrogenase: hisD (SO_2073).
10) L-Histidinal <=> L-Histidine. L-Histidinal + H2O + NAD+ <=> L-Histidine + NADH + H+ (R01163, EC 1.1.1.23). Catalysed by histidinol dehydrogenase: hisD.

## Reaction sequence 4
1) GTP <=> 2,5-Diamino-6-(5-phospho-D-ribosylamino)pyrimidin-4(3H)-one. GTP + 4 H2O <=> Formate + 2,5-Diamino-6-(5-phospho-D-ribosylamino)pyrimidin-4(3H)-one + 2 Orthophosphate (R00425, EC 3.5.4.25). Catalysed by GTP cyclohydrolase II: ribA (SO_2831); 3,4-dihydroxy 2-butanone 4-phosphate synthase / GTP cyclohydrolase II: ribBA (SO_3467).
2) 2,5-Diamino-6-(5-phospho-D-ribosylamino)pyrimidin-4(3H)-one <=> 5-Amino-6-(5'-phosphoribosylamino)uracil. 2,5-Diamino-6-(5-phospho-D-ribosylamino)pyrimidin-4(3H)-one + H2O <=> 5-Amino-6-(5'-phosphoribosylamino)uracil + Ammonia (R03459, EC 3.5.4.26). Catalysed by diaminohydroxyphosphoribosylaminopyrimidine deaminase / 5-amino-6-(5-phosphoribosylamino)uracil reductase: ribD (SO_3469).
3) 5-Amino-6-(5'-phosphoribosylamino)uracil <=> 5-Amino-6-(5'-phospho-D-ribitylamino)uracil. 5-Amino-6-(5'-phospho-D-ribitylamino)uracil + NADP+ <=> 5-Amino-6-(5'-phosphoribosylamino)uracil + NADPH + H+ (R03458, EC 1.1.1.193). Catalysed by diaminohydroxyphosphoribosylaminopyrimidine deaminase / 5-amino-6-(5-phosphoribosylamino)uracil reductase: ribD.
4) 5-Amino-6-(5'-phospho-D-ribitylamino)uracil <=> 5-Amino-6-(1-D-ribitylamino)uracil. 5-Amino-6-(5'-phospho-D-ribitylamino)uracil + H2O <=> 5-Amino-6-(1-D-ribitylamino)uracil + Orthophosphate (R07280, EC 3.1.3.104). Catalysed by FMN hydrolase / 5-amino-6-(5-phospho-D-ribitylamino)uracil phosphatase: SO_4305.
5) New starting compound: D-Ribulose 5-phosphate <=> L-3,4-Dihydroxybutan-2-one 4-phosphate. D-Ribulose 5-phosphate <=> L-3,4-Dihydroxybutan-2-one 4-phosphate + Formate (R07281, EC 4.1.99.12). Catalysed by 3,4-dihydroxy 2-butanone 4-phosphate synthase: ribB (SO_0142); 3,4-dihydroxy 2-butanone 4-phosphate synthase / GTP cyclohydrolase II: ribBA.
6) 5-Amino-6-(1-D-ribitylamino)uracil + L-3,4-Dihydroxybutan-2-one 4-phosphate <=> 6,7-Dimethyl-8-(D-ribityl)lumazine. 5-Amino-6-(1-D-ribitylamino)uracil + L-3,4-Dihydroxybutan-2-one 4-phosphate <=> 6,7-Dimethyl-8-(D-ribityl)lumazine + 2 H2O + Orthophosphate (R04457, EC 2.5.1.78). Catalysed by 6,7-dimethyl-8-ribityllumazine synthase: ribE (SO_3466).
7) 6,7-Dimethyl-8-(D-ribityl)lumazine <=> Riboflavin. 2 6,7-Dimethyl-8-(D-ribityl)lumazine <=> Riboflavin + 5-Amino-6-(1-D-ribitylamino)uracil (R00066, EC 2.5.1.9). Catalysed by riboflavin synthase: ribC (SO_2296), SO_3468.
8) Riboflavin <=> FMN. ATP + Riboflavin <=> ADP + FMN (R00549, EC 2.7.1.26). Catalysed by riboflavin kinase / FMN adenylyltransferase: ribF (SO_3533).
9) FMN <=> FAD. ATP + FMN <=> Diphosphate + FAD (R00161, EC 2.7.7.2). Catalysed by riboflavin kinase / FMN adenylyltransferase: ribF.

## Reaction sequence 5
1) Chorismate <=> Isochorismate (R01717, EC 5.4.4.2). Catalysed by menaquinone-specific isochorismate synthase: menF (SO_4713).
2) Isochorismate <=> 2-Succinyl-5-enolpyruvyl-6-hydroxy-3-cyclohexene-1-carboxylate. Isochorismate + 2-Oxoglutarate <=> 2-Succinyl-5-enolpyruvyl-6-hydroxy-3-cyclohexene-1-carboxylate + CO2 (R08165, EC 2.2.1.9). Catalysed by 2-succinyl-5-enolpyruvyl-6-hydroxy-3-cyclohexene-1-carboxylate synthase: menD (SO_4573).
3) 2-Succinyl-5-enolpyruvyl-6-hydroxy-3-cyclohexene-1-carboxylate <=> (1R,6R)-6-Hydroxy-2-succinylcyclohexa-2,4-diene-1-carboxylate. 2-Succinyl-5-enolpyruvyl-6-hydroxy-3-cyclohexene-1-carboxylate <=> (1R,6R)-6-Hydroxy-2-succinylcyclohexa-2,4-diene-1-carboxylate + Pyruvate (R08166, EC 4.2.99.20). Catalysed by 2-succinyl-6-hydroxy-2,4-cyclohexadiene-1-carboxylate synthase: menH (SO_4574).
4) (1R,6R)-6-Hydroxy-2-succinylcyclohexa-2,4-diene-1-carboxylate <=> 2-Succinylbenzoate. 2-Succinylbenzoate + H2O <=> (1R,6R)-6-Hydroxy-2-succinylcyclohexa-2,4-diene-1-carboxylate (R04031, EC 4.2.1.113). Catalysed by o-succinylbenzoate synthase: menC (SO_4575).
5) 2-Succinylbenzoate <=> 2-Succinylbenzoyl-CoA. ATP + 2-Succinylbenzoate + CoA <=> AMP + Diphosphate + 2-Succinylbenzoyl-CoA (R04030, EC 6.2.1.26). Catalysed by o-succinylbenzoate---CoA ligase: menE (SO_4576).
6) 2-Succinylbenzoyl-CoA <=> 1,4-Dihydroxy-2-naphthoyl-CoA. 2-Succinylbenzoyl-CoA <=> 1,4-Dihydroxy-2-naphthoyl-CoA + H2O (R07263, EC 4.1.3.36). Catalysed by naphthoate synthase: menB (SO_4739).
7) 1,4-Dihydroxy-2-naphthoyl-CoA <=> 1,4-Dihydroxy-2-naphthoate. 1,4-Dihydroxy-2-naphthoyl-CoA + H2O <=> 1,4-Dihydroxy-2-naphthoate + CoA (R07262, EC 3.1.2.28). Catalysed by 1,4-dihydroxy-2-naphthoyl-CoA hydrolase: SO_1068.
8) 1,4-Dihydroxy-2-naphthoate + all-trans-Polyprenyl diphosphate <=> Demethylmenaquinol. all-trans-Polyprenyl diphosphate + 1,4-Dihydroxy-2-naphthoate <=> Demethylmenaquinol + Diphosphate + CO2 (R10757, EC 2.5.1.74). Catalysed by 1,4-dihydroxy-2-naphthoate polyprenyltransferase: menA (SO_1910).
9) Demethylmenaquinol <=> Menaquinol. Demethylmenaquinol + S-Adenosyl-L-methionine <=> Menaquinol + S-Adenosyl-L-homocysteine (R09736, EC 2.1.1.163). Catalysed by demethylmenaquinone methyltransferase / 2-methoxy-6-polyprenyl-1,4-benzoquinol methylase: ubiE (SO_4199).

## Reaction sequence 6
1) Chorismate <=> 4-Hydroxybenzoate. 4-Hydroxybenzoate + Pyruvate <=> Chorismate (R01302, EC 4.1.3.40). Catalysed by chorismate lyase: ubiC (SO_0131).
2) 4-Hydroxybenzoate + all-trans-Polyprenyl diphosphate <=> 4-Hydroxy-3-polyprenylbenzoate. all-trans-Polyprenyl diphosphate + 4-Hydroxybenzoate <=> 4-Hydroxy-3-polyprenylbenzoate + Diphosphate (R05000, EC 2.5.1.39). Catalysed by 4-hydroxybenzoate polyprenyltransferase: ubiA (SO_0468).
3) 4-Hydroxy-3-polyprenylbenzoate <=> 2-Polyprenylphenol. 2-Polyprenylphenol + CO2 <=> 4-Hydroxy-3-polyprenylbenzoate (R04985, EC 4.1.1.98). Catalysed by 4-hydroxy-3-polyprenylbenzoate decarboxylase: ubiD (SO_0506); flavin prenyltransferase: ubiX (SO_3804).
4) 2-Polyprenylphenol <=> 2-Polyprenyl-6-hydroxyphenol. 2-Polyprenylphenol + NADPH + H+ + Oxygen <=> 2-Polyprenyl-6-hydroxyphenol + NADP+ + H2O (R08768, EC 1.14.13.240). Catalysed by 2-polyprenylphenol 6-hydroxylase: visC (SO_0778).
5) 2-Polyprenyl-6-hydroxyphenol <=> 2-Polyprenyl-6-methoxyphenol. 2-Polyprenyl-6-hydroxyphenol + S-Adenosyl-L-methionine <=> 2-Polyprenyl-6-methoxyphenol + S-Adenosyl-L-homocysteine (R08769, EC 2.1.1.222). Catalysed by 2-polyprenyl-6-hydroxyphenyl methylase / 3-demethylubiquinone-9 3-methyltransferase: ubiG (SO_2413).
6) 2-Polyprenyl-6-methoxyphenol <=> 2-Methoxy-6-all-trans-polyprenyl-1,4-benzoquinol. 2-Polyprenyl-6-methoxyphenol + Oxygen <=> 2-Methoxy-6-all-trans-polyprenyl-1,4-benzoquinol + H2O (R12658, EC 1.14.13.-). Catalysed by 2-octaprenyl-6-methoxyphenol hydroxylase: ubiH (SO_0777).
7) 2-Methoxy-6-all-trans-polyprenyl-1,4-benzoquinol <=> 5-Methoxy-2-methyl-3-(all-trans-polyprenyl)benzene-1,4-diol. S-Adenosyl-L-methionine + 2-Methoxy-6-all-trans-polyprenyl-1,4-benzoquinol <=> S-Adenosyl-L-homocysteine + 5-Methoxy-2-methyl-3-(all-trans-polyprenyl)benzene-1,4-diol (R09737, EC 2.1.1.201). Catalysed by demethylmenaquinone methyltransferase / 2-methoxy-6-polyprenyl-1,4-benzoquinol methylase: ubiE.
8) 5-Methoxy-2-methyl-3-(all-trans-polyprenyl)benzene-1,4-diol <=> 3-Demethylubiquinol. 5-Methoxy-2-methyl-3-(all-trans-polyprenyl)benzene-1,4-diol + Reduced acceptor + Oxygen <=> 3-Demethylubiquinol + Acceptor + H2O (R12067, EC 1.14.99.60). Catalysed by 3-demethoxyubiquinol 3-hydroxylase: ubiF (SO_1183).
9) 3-Demethylubiquinol <=> Ubiquinol. S-Adenosyl-L-methionine + 3-Demethylubiquinol <=> S-Adenosyl-L-homocysteine + Ubiquinol (R12657, EC 2.1.1.64). Catalysed by 2-polyprenyl-6-hydroxyphenyl methylase / 3-demethylubiquinone-9 3-methyltransferase: ubiG.

## Reaction sequence 7
1) Chorismate <=> 4-Hydroxybenzoate. Reaction R01302 (ubiC), as in step 1 of reaction sequence 6.
2) 4-Hydroxybenzoate + all-trans-Polyprenyl diphosphate <=> 4-Hydroxy-3-polyprenylbenzoate. Reaction R05000 (ubiA), as in step 2 of reaction sequence 6.
3) 4-Hydroxy-3-polyprenylbenzoate <=> 2-Polyprenylphenol. Reaction R04985 (ubiD, ubiX), as in step 3 of reaction sequence 6.
4) 2-Polyprenylphenol <=> 2-Polyprenyl-6-hydroxyphenol. 2-Polyprenylphenol + Prephenate + Acceptor <=> 2-Polyprenyl-6-hydroxyphenol + Phenylpyruvate + CO2 + Reduced acceptor (R13439, EC 1.97.1.15). Catalysed by 2-(all-trans-polyprenyl)phenol 6-hydroxylase (prephenate) UbiU: SO_1249; 2-(all-trans-polyprenyl)phenol 6-hydroxylase (prephenate) UbiV: SO_1248.
5) 2-Polyprenyl-6-hydroxyphenol <=> 2-Polyprenyl-6-methoxyphenol. Reaction R08769 (ubiG), as in step 5 of reaction sequence 6.
6) 2-Polyprenyl-6-methoxyphenol <=> 2-Methoxy-6-all-trans-polyprenyl-1,4-benzoquinol. 2-Polyprenyl-6-methoxyphenol + Prephenate + Acceptor <=> 2-Methoxy-6-all-trans-polyprenyl-1,4-benzoquinol + Phenylpyruvate + CO2 + Reduced acceptor (R13440, EC 1.97.1.15). Catalysed by 2-(all-trans-polyprenyl)phenol 6-hydroxylase (prephenate) UbiU: SO_1249; 2-(all-trans-polyprenyl)phenol 6-hydroxylase (prephenate) UbiV: SO_1248.
7) 2-Methoxy-6-all-trans-polyprenyl-1,4-benzoquinol <=> 5-Methoxy-2-methyl-3-(all-trans-polyprenyl)benzene-1,4-diol. Reaction R09737 (ubiE), as in step 7 of reaction sequence 6.
8) 5-Methoxy-2-methyl-3-(all-trans-polyprenyl)benzene-1,4-diol <=> 3-Demethylubiquinol. 5-Methoxy-2-methyl-3-(all-trans-polyprenyl)benzene-1,4-diol + Prephenate + Acceptor <=> 3-Demethylubiquinol + Phenylpyruvate + CO2 + Reduced acceptor (R13441, EC 1.97.1.15). Catalysed by 2-(all-trans-polyprenyl)phenol 6-hydroxylase (prephenate) UbiU: SO_1249; 2-(all-trans-polyprenyl)phenol 6-hydroxylase (prephenate) UbiV: SO_1248.
9) 3-Demethylubiquinol <=> Ubiquinol. Reaction R12657 (ubiG), as in step 9 of reaction sequence 6.

## Reaction sequence 8
1) Phosphoenolpyruvate + D-Erythrose 4-phosphate <=> 2-Dehydro-3-deoxy-D-arabino-heptonate 7-phosphate. Phosphoenolpyruvate + D-Erythrose 4-phosphate + H2O <=> 2-Dehydro-3-deoxy-D-arabino-heptonate 7-phosphate + Orthophosphate (R01826, EC 2.5.1.54). Catalysed by 3-deoxy-7-phosphoheptulonate synthase: aroG (SO_0756), aroF (SO_1361), aroH (SO_2646).
2) 2-Dehydro-3-deoxy-D-arabino-heptonate 7-phosphate <=> 3-Dehydroquinate. 2-Dehydro-3-deoxy-D-arabino-heptonate 7-phosphate <=> 3-Dehydroquinate + Orthophosphate (R03083, EC 4.2.3.4). Catalysed by 3-dehydroquinate synthase: aroB (SO_0287).
3) 3-Dehydroquinate <=> 3-Dehydroshikimate. 3-Dehydroquinate <=> 3-Dehydroshikimate + H2O (R03084, EC 4.2.1.10). Catalysed by 3-dehydroquinate dehydratase II: aroQ (SO_0512).
4) 3-Dehydroshikimate <=> Shikimate. Shikimate + NADP+ <=> 3-Dehydroshikimate + NADPH + H+ (R02413, EC 1.1.1.25). Catalysed by shikimate dehydrogenase: aroE (SO_0040).
5) Shikimate <=> Shikimate 3-phosphate. ATP + Shikimate <=> ADP + Shikimate 3-phosphate (R02412, EC 2.7.1.71). Catalysed by shikimate kinase: aroK (SO_0286).
6) Shikimate 3-phosphate <=> 5-O-(1-Carboxyvinyl)-3-phosphoshikimate. Phosphoenolpyruvate + Shikimate 3-phosphate <=> Orthophosphate + 5-O-(1-Carboxyvinyl)-3-phosphoshikimate (R03460, EC 2.5.1.19). Catalysed by 3-phosphoshikimate 1-carboxyvinyltransferase: aroA (SO_2404).
7) 5-O-(1-Carboxyvinyl)-3-phosphoshikimate <=> Chorismate. 5-O-(1-Carboxyvinyl)-3-phosphoshikimate <=> Chorismate + Orthophosphate (R01714, EC 4.2.3.5). Catalysed by chorismate synthase: aroC (SO_3079).

## Reaction sequence 9
1) Chorismate <=> Anthranilate. Chorismate + Ammonia <=> Anthranilate + Pyruvate + H2O (R00985, EC 4.1.3.27). Catalysed by anthranilate synthase component I: trpE (SO_3019); anthranilate synthase component II: trpG (SO_3020). Alternatively: Chorismate + L-Glutamine <=> Anthranilate + Pyruvate + L-Glutamate (R00986, EC 4.1.3.27). Catalysed by anthranilate synthase component I: trpE; anthranilate synthase component II: trpG.
2) Anthranilate <=> N-(5-Phospho-D-ribosyl)anthranilate. N-(5-Phospho-D-ribosyl)anthranilate + Diphosphate <=> Anthranilate + 5-Phospho-alpha-D-ribose 1-diphosphate (R01073, EC 2.4.2.18). Catalysed by anthranilate phosphoribosyltransferase: trpD (SO_3021).
3) N-(5-Phospho-D-ribosyl)anthranilate <=> 1-(2-Carboxyphenylamino)-1-deoxy-D-ribulose 5-phosphate (R03509, EC 5.3.1.24). Catalysed by indole-3-glycerol phosphate synthase / phosphoribosylanthranilate isomerase: trpCF (SO_3022).
4) 1-(2-Carboxyphenylamino)-1-deoxy-D-ribulose 5-phosphate <=> Indoleglycerol phosphate. 1-(2-Carboxyphenylamino)-1-deoxy-D-ribulose 5-phosphate <=> Indoleglycerol phosphate + CO2 + H2O (R03508, EC 4.1.1.48). Catalysed by indole-3-glycerol phosphate synthase / phosphoribosylanthranilate isomerase: trpCF.
5) Indoleglycerol phosphate <=> L-Tryptophan. L-Serine + Indoleglycerol phosphate <=> L-Tryptophan + D-Glyceraldehyde 3-phosphate + H2O (R02722, EC 4.2.1.20). Catalysed by tryptophan synthase alpha chain: trpA (SO_3024); tryptophan synthase beta chain: trpB (SO_3023).

## Reaction sequence 10
1) Acetyl-CoA + Oxaloacetate <=> Citrate. Citrate + CoA <=> Acetyl-CoA + H2O + Oxaloacetate (R00351, EC 2.3.3.1, 2.3.3.5). Catalysed by citrate synthase: gltA (SO_1926); 2-methylcitrate synthase: prpC (SO_0344).
2) Citrate <=> cis-Aconitate. Citrate <=> cis-Aconitate + H2O (R01325, EC 4.2.1.3). Catalysed by aconitate hydratase 2 / 2-methylisocitrate dehydratase: acnB (SO_0432).
3) cis-Aconitate <=> Isocitrate. Isocitrate <=> cis-Aconitate + H2O (R01900, EC 4.2.1.3). Catalysed by aconitate hydratase 2 / 2-methylisocitrate dehydratase: acnB.
4) Isocitrate <=> Glyoxylate. Isocitrate <=> Succinate + Glyoxylate (R00479, EC 4.1.3.1). Catalysed by isocitrate/methylisocitrate lyase: aceA (SO_1484).
5) Acetyl-CoA + Glyoxylate <=> (S)-Malate. (S)-Malate + CoA <=> Acetyl-CoA + H2O + Glyoxylate (R00472, EC 2.3.3.9). Catalysed by malate synthase: aceB (SO_1483).
6) (S)-Malate <=> Oxaloacetate. (S)-Malate + NAD+ <=> Oxaloacetate + NADH + H+ (R00342, EC 1.1.1.37). Catalysed by malate dehydrogenase: mdh (SO_0770).

## Reaction sequence 11
1) L-Aspartate <=> 4-Phospho-L-aspartate. ATP + L-Aspartate <=> ADP + 4-Phospho-L-aspartate (R00480, EC 2.7.2.4). Catalysed by aspartate kinase: SO_3427, lysC (SO_3986); bifunctional aspartokinase / homoserine dehydrogenase 1: thrA (SO_3415); bifunctional aspartokinase / homoserine dehydrogenase 2: metL (SO_4055).
2) 4-Phospho-L-aspartate <=> L-Aspartate 4-semialdehyde. L-Aspartate 4-semialdehyde + Orthophosphate + NADP+ <=> 4-Phospho-L-aspartate + NADPH + H+ (R02291, EC 1.2.1.11). Catalysed by aspartate-semialdehyde dehydrogenase: asd (SO_3070).
3) L-Aspartate 4-semialdehyde <=> L-Homoserine. L-Homoserine + NAD+ <=> L-Aspartate 4-semialdehyde + NADH + H+ (R01773, EC 1.1.1.3). Catalysed by bifunctional aspartokinase / homoserine dehydrogenase 1: thrA; bifunctional aspartokinase / homoserine dehydrogenase 2: metL. Alternatively: L-Homoserine + NADP+ <=> L-Aspartate 4-semialdehyde + NADPH + H+ (R01775, EC 1.1.1.3). Catalysed by bifunctional aspartokinase / homoserine dehydrogenase 1: thrA; bifunctional aspartokinase / homoserine dehydrogenase 2: metL.
4) L-Homoserine <=> O-Phospho-L-homoserine. ATP + L-Homoserine <=> ADP + O-Phospho-L-homoserine (R01771, EC 2.7.1.39). Catalysed by homoserine kinase: thrB (SO_3414).
5) O-Phospho-L-homoserine <=> L-Threonine. O-Phospho-L-homoserine + H2O <=> L-Threonine + Orthophosphate (R01466, EC 4.2.3.1). Catalysed by threonine synthase: thrC (SO_3413).

## Reaction sequence 12
1) 3-Methyl-2-oxobutanoic acid + Acetyl-CoA <=> alpha-Isopropylmalate. alpha-Isopropylmalate + CoA <=> Acetyl-CoA + 3-Methyl-2-oxobutanoic acid + H2O (R01213, EC 2.3.3.13). Catalysed by 2-isopropylmalate synthase: leuA (SO_4236).
2) alpha-Isopropylmalate <=> (2R,3S)-3-Isopropylmalate. alpha-Isopropylmalate <=> 2-Isopropylmaleate + H2O (R03968, EC 4.2.1.33). Catalysed by 3-isopropylmalate/(R)-2-methylmalate dehydratase large subunit: leuC (SO_4234); 3-isopropylmalate/(R)-2-methylmalate dehydratase small subunit: leuD (SO_4233). Then: (2R,3S)-3-Isopropylmalate <=> 2-Isopropylmaleate + H2O (R04001, EC 4.2.1.33). Catalysed by 3-isopropylmalate/(R)-2-methylmalate dehydratase large subunit: leuC; 3-isopropylmalate/(R)-2-methylmalate dehydratase small subunit: leuD.
3) (2R,3S)-3-Isopropylmalate => 4-Methyl-2-oxopentanoate. (2R,3S)-3-Isopropylmalate + NAD+ <=> (2S)-2-Isopropyl-3-oxosuccinate + NADH + H+ (R04426, EC 1.1.1.85). Catalysed by 3-isopropylmalate dehydrogenase: leuB (SO_4235). Then: 4-Methyl-2-oxopentanoate + CO2 <=> (2S)-2-Isopropyl-3-oxosuccinate (R01652). Non-enzymatic.

## Reaction sequence 13
1) D-Glucose 1-phosphate <=> dTDP-glucose. dTTP + D-Glucose 1-phosphate <=> Diphosphate + dTDP-glucose (R02328, EC 2.7.7.24). Catalysed by glucose-1-phosphate thymidylyltransferase: rmlA (SO_3186).
2) dTDP-glucose <=> dTDP-4-oxo-6-deoxy-D-glucose. dTDP-glucose <=> dTDP-4-oxo-6-deoxy-D-glucose + H2O (R06513, EC 4.2.1.46). Catalysed by dTDP-glucose 4,6-dehydratase: rffG (SO_3167), rfbB (SO_3188).
3) dTDP-4-oxo-6-deoxy-D-glucose <=> dTDP-4-dehydro-beta-L-rhamnose (R06514, EC 5.1.3.13). Catalysed by dTDP-4-dehydrorhamnose 3,5-epimerase: rfbc (SO_3160).
4) dTDP-4-dehydro-beta-L-rhamnose <=> dTDP-L-rhamnose. dTDP-L-rhamnose + NADP+ <=> dTDP-4-dehydro-beta-L-rhamnose + NADPH + H+ (R02777, EC 1.1.1.133). Catalysed by dTDP-4-dehydrorhamnose reductase: SO_1653.

## Reaction sequence 14
1) Chorismate <=> Prephenate (R01715, EC 5.4.99.5). Catalysed by chorismate mutase / prephenate dehydratase: pheA (SO_1367); chorismate mutase / prephenate dehydrogenase: tyrA (SO_1362).

Name of this pathway: Biosynthesis of secondary metabolites - Shewanella oneidensis
KEGG pathway son01110
Class: Pathway map
